AGORA2 Enterococcus faecium E1578: Fatty acid synthesis
Organism: Enterococcus faecium E1578
101 reactions and 6 genes.

reaction | equation | compartment | EC | gene rule | PMID
2-methylpropionyl-ACPmalonyl-[acyl-carrier-protein] C-acyltransferase (decarboxylating) | 2-methylpropionyl-ACP,isobutyryl-ACP + H+ + Malonyl-[acyl-carrier protein] → 4-methyl-3-oxo-pentanoyl-ACP + acyl carrier protein + CO2 | cytosol | 2.3.1.41 | OIC_RS14340 and OIC_RS14320 | -
4-methyl-3-oxo-pentanoyl-ACPNADP+ oxidoreductase | 4-methyl-3-oxo-pentanoyl-ACP + H+ + NADPH ⇌ 4-methyl-3-hydroxy-pentanoyl-ACP + NADP+ | cytosol | 1.1.1.100 | OIC_RS06585 or OIC_RS14325 | -
3-methylbutanoyl-ACPmalonyl-[acyl-carrier-protein] C-acyltransferase (decarboxylating) | 3-methylbutanoyl-ACP,isovaleryl-ACP + H+ + Malonyl-[acyl-carrier protein] → 5-methyl-3-oxo-hexanoyl-ACP + acyl carrier protein + CO2 | cytosol | 2.3.1.41 | OIC_RS14320 and OIC_RS14340 | -
5-methyl-3-oxo-hexanoyl-ACPNADP+ oxidoreductase | 5-methyl-3-oxo-hexanoyl-ACP + H+ + NADPH ⇌ 5-methyl-3-hydroxy-hexanoyl-ACP + NADP+ | cytosol | 1.1.1.100 | OIC_RS06585 or OIC_RS14325 | -
5-methyl-3-hydroxy-hexanoyl-ACP hydro-lyase | 5-methyl-3-hydroxy-hexanoyl-ACP → 5-methyl-trans-hex-2-enoyl-ACP + H2O | cytosol | 4.2.1.59 | - | -
5-methyl-trans-hex-2-enoyl-ACPNAD+ oxidoreductase (A-specific) | 5-methyl-trans-hex-2-enoyl-ACP + H+ + NADH → 5-methyl-hexanoyl-ACP + NAD+ | cytosol | 1.3.1.9 | OIC_RS12645 | -
5-methyl-hexanoyl-ACPmalonyl-[acyl-carrier-protein] C-acyltransferase (decarboxylating) | 5-methyl-hexanoyl-ACP + H+ + Malonyl-[acyl-carrier protein] → 7-methyl-3-oxo-octanoyl-ACP + acyl carrier protein + CO2 | cytosol | 2.3.1.41 | OIC_RS14320 and OIC_RS14340 | -
7-methyl-3-oxo-octanoyl-ACPNADP+ oxidoreductase | 7-methyl-3-oxo-octanoyl-ACP + H+ + NADPH ⇌ 7-methyl-3-hydroxy-octanoyl-ACP + NADP+ | cytosol | 1.1.1.100 | OIC_RS06585 or OIC_RS14325 | -
7-methyl-3-hydroxy-octanoyl-ACP hydro-lyase | 7-methyl-3-hydroxy-octanoyl-ACP → 7-methyl-trans-oct-2-enoyl-ACP + H2O | cytosol | 4.2.1.59 | - | -
7-methyl-trans-oct-2-enoyl-ACPNAD+ oxidoreductase (A-specific) | 7-methyl-trans-oct-2-enoyl-ACP + H+ + NADH → 7-methyl-octanoyl-ACP + NAD+ | cytosol | 1.3.1.9 | OIC_RS12645 | -
7-methyl-octanoyl-ACPmalonyl-[acyl-carrier-protein] C-acyltransferase (decarboxylating) | 7-methyl-octanoyl-ACP + H+ + Malonyl-[acyl-carrier protein] → 9-methyl-3-oxo-decanoyl-ACP + acyl carrier protein + CO2 | cytosol | 2.3.1.41 | OIC_RS14320 and OIC_RS14340 | -
9-methyl-3-oxo-decanoyl-ACPNADP+ oxidoreductase | 9-methyl-3-oxo-decanoyl-ACP + H+ + NADPH ⇌ 9-methyl-3-hydroxy-decanoyl-ACP + NADP+ | cytosol | 1.1.1.100 | OIC_RS06585 or OIC_RS14325 | -
9-methyl-3-hydroxy-decanoyl-ACP hydro-lyase | 9-methyl-3-hydroxy-decanoyl-ACP → 9-methyl-trans-dec-2-enoyl-ACP + H2O | cytosol | 4.2.1.59 | - | -
9-methyl-trans-dec-2-enoyl-ACPNAD+ oxidoreductase (A-specific) | 9-methyl-trans-dec-2-enoyl-ACP + H+ + NADH → 9-methyl-decanoyl-ACP + NAD+ | cytosol | 1.3.1.9 | OIC_RS12645 | -
9-methyl-decanoyl-ACPmalonyl-[acyl-carrier-protein] C-acyltransferase (decarboxylating) | 9-methyl-decanoyl-ACP + H+ + Malonyl-[acyl-carrier protein] → 11-methyl-3-oxo-dodecanoyl-ACP + acyl carrier protein + CO2 | cytosol | 2.3.1.41 | OIC_RS14320 and OIC_RS14340 | -
11-methyl-3-oxo-dodecanoyl-ACPNADP+ oxidoreductase | 11-methyl-3-oxo-dodecanoyl-ACP + H+ + NADPH ⇌ 11-methyl-3-hydroxy-dodecanoyl-ACP + NADP+ | cytosol | 1.1.1.100 | OIC_RS06585 or OIC_RS14325 | -
11-methyl-3-hydroxy-dodecanoyl-ACP hydro-lyase | 11-methyl-3-hydroxy-dodecanoyl-ACP → 11-methyl-trans-dodec-2-enoyl-ACP + H2O | cytosol | 4.2.1.59 | - | -
11-methyl-trans-dodec-2-enoyl-ACPNAD+ oxidoreductase (A-specific) | 11-methyl-trans-dodec-2-enoyl-ACP + H+ + NADH → 11-methyl-dodecanoyl-ACP + NAD+ | cytosol | 1.3.1.9 | OIC_RS12645 | -
11-methyl-dodecanoyl-ACPmalonyl-[acyl-carrier-protein] C-acyltransferase (decarboxylating) | 11-methyl-dodecanoyl-ACP + H+ + Malonyl-[acyl-carrier protein] → 13-methyl-3-oxo-tetra-decanoyl-ACP + acyl carrier protein + CO2 | cytosol | 2.3.1.41 | OIC_RS14320 and OIC_RS14340 | -
13-methyl-3-oxo-tetra-decanoyl-ACPNADP+ oxidoreductase | 13-methyl-3-oxo-tetra-decanoyl-ACP + H+ + NADPH ⇌ 13-methyl-3-hydroxy-tetra-decanoyl-ACP + NADP+ | cytosol | 1.1.1.100 | OIC_RS14325 or OIC_RS06585 | -
13-methyl-3-hydroxy-tetra-decanoyl-ACP hydro-lyase | 13-methyl-3-hydroxy-tetra-decanoyl-ACP → 13-methyl-trans-tetra-dec-2-enoyl-ACP + H2O | cytosol | 4.2.1.59 | - | -
13-methyl-trans-tetra-dec-2-enoyl-ACPNAD+ oxidoreductase (A-specific) | 13-methyl-trans-tetra-dec-2-enoyl-ACP + H+ + NADH → 13-methyl-tetra-decanoyl-ACP + NAD+ | cytosol | 1.3.1.9 | OIC_RS12645 | -
13-methyl-tetra-decanoyl-ACPmalonyl-[acyl-carrier-protein] C-acyltransferase (decarboxylating) | 13-methyl-tetra-decanoyl-ACP + H+ + Malonyl-[acyl-carrier protein] → 15-methyl-3-oxo-hexa-decanoyl-ACP + acyl carrier protein + CO2 | cytosol | 2.3.1.41 | OIC_RS14320 and OIC_RS14340 | -
15-methyl-3-oxo-hexa-decanoyl-ACPNADP+ oxidoreductase | 15-methyl-3-oxo-hexa-decanoyl-ACP + H+ + NADPH ⇌ 15-methyl-3-hydroxy-hexa-decanoyl-ACP + NADP+ | cytosol | 1.1.1.100 | OIC_RS06585 or OIC_RS14325 | -
15-methyl-3-hydroxy-hexa-decanoyl-ACP hydro-lyase | 15-methyl-3-hydroxy-hexa-decanoyl-ACP → 15-methyl-trans-hexa-dec-2-enoyl-ACP + H2O | cytosol | 4.2.1.59 | - | -
15-methyl-trans-hexa-dec-2-enoyl-ACPNAD+ oxidoreductase (A-specific) | 15-methyl-trans-hexa-dec-2-enoyl-ACP + H+ + NADH → 15-methyl-hexa-decanoyl-ACP + NAD+ | cytosol | 1.3.1.9 | OIC_RS12645 | -
4-methyl-3-oxo-hexanoyl-ACPmalonyl-[acyl-carrier-protein] C-acyltransferase (decarboxylating) | 2-methylbutanoyl-ACP,2-methylbutyryl-ACP + H+ + Malonyl-[acyl-carrier protein] → 4-methyl-3-oxo-hexanoyl-ACP + acyl carrier protein + CO2 | cytosol | 2.3.1.41 | OIC_RS14340 and OIC_RS14320 | -
4-methyl-3-oxo-hexanoyl-ACPNADP+ oxidoreductase | 4-methyl-3-oxo-hexanoyl-ACP + H+ + NADPH ⇌ 4-methyl-3-hydroxy-hexanoyl-ACP + NADP+ | cytosol | 1.1.1.100 | OIC_RS06585 or OIC_RS14325 | -
4-methyl-3-hydroxy-hexanoyl-ACP hydro-lyase | 4-methyl-3-hydroxy-hexanoyl-ACP → 4-methyl-trans-hex-2-enoyl-ACP + H2O | cytosol | 4.2.1.59 | - | -
4-methyl-trans-hex-2-enoyl-ACPNAD+ oxidoreductase (A-specific) | 4-methyl-trans-hex-2-enoyl-ACP + H+ + NADH → 4-methyl-hexanoyl-ACP + NAD+ | cytosol | 1.3.1.9 | OIC_RS12645 | -
4-methyl-hexanoyl-ACPmalonyl-[acyl-carrier-protein] C-acyltransferase (decarboxylating) | 4-methyl-hexanoyl-ACP + H+ + Malonyl-[acyl-carrier protein] → 6-methyl-3-oxo-octanoyl-ACP + acyl carrier protein + CO2 | cytosol | 2.3.1.41 | OIC_RS14320 and OIC_RS14340 | -
6-methyl-3-oxo-octanoyl-ACPNADP+ oxidoreductase | 6-methyl-3-oxo-octanoyl-ACP + H+ + NADPH ⇌ 6-methyl-3-hydroxy-octanoyl-ACP + NADP+ | cytosol | 1.1.1.100 | OIC_RS14325 or OIC_RS06585 | -
6-methyl-3-hydroxy-octanoyl-ACP hydro-lyase | 6-methyl-3-hydroxy-octanoyl-ACP → 6-methyl-trans-oct-2-enoyl-ACP + H2O | cytosol | 4.2.1.59 | - | -
6-methyl-trans-oct-2-enoyl-ACPNAD+ oxidoreductase (A-specific) | 6-methyl-trans-oct-2-enoyl-ACP + H+ + NADH → 6-methyl-octanoyl-ACP + NAD+ | cytosol | 1.3.1.9 | OIC_RS12645 | -
6-methyl-octanoyl-ACPmalonyl-[acyl-carrier-protein] C-acyltransferase (decarboxylating) | 6-methyl-octanoyl-ACP + H+ + Malonyl-[acyl-carrier protein] → 8-methyl-3-oxo-decanoyl-ACP + acyl carrier protein + CO2 | cytosol | 2.3.1.41 | OIC_RS14340 and OIC_RS14320 | -
8-methyl-3-oxo-decanoyl-ACPNADP+ oxidoreductase | 8-methyl-3-oxo-decanoyl-ACP + H+ + NADPH ⇌ 8-methyl-3-hydroxy-decanoyl-ACP + NADP+ | cytosol | 1.1.1.100 | OIC_RS14325 or OIC_RS06585 | -
8-methyl-3-hydroxy-decanoyl-ACP hydro-lyase | 8-methyl-3-hydroxy-decanoyl-ACP → 8-methyl-trans-dec-2-enoyl-ACP + H2O | cytosol | 4.2.1.59 | - | -
8-methyl-trans-dec-2-enoyl-ACPNAD+ oxidoreductase (A-specific) | 8-methyl-trans-dec-2-enoyl-ACP + H+ + NADH → 8-methyl-decanoyl-ACP + NAD+ | cytosol | 1.3.1.9 | OIC_RS12645 | -
8-methyl-decanoyl-ACPmalonyl-[acyl-carrier-protein] C-acyltransferase (decarboxylating) | 8-methyl-decanoyl-ACP + H+ + Malonyl-[acyl-carrier protein] → 10-methyl-3-oxo-dodecanoyl-ACP + acyl carrier protein + CO2 | cytosol | 2.3.1.41 | OIC_RS14320 and OIC_RS14340 | -
10-methyl-3-oxo-dodecanoyl-ACPNADP+ oxidoreductase | 10-methyl-3-oxo-dodecanoyl-ACP + H+ + NADPH ⇌ 10-methyl-3-hydroxy-dodecanoyl-ACP + NADP+ | cytosol | 1.1.1.100 | OIC_RS06585 or OIC_RS14325 | -
10-methyl-3-hydroxy-dodecanoyl-ACP hydro-lyase | 10-methyl-3-hydroxy-dodecanoyl-ACP → 10-methyl-trans-dodec-2-enoyl-ACP + H2O | cytosol | 4.2.1.59 | - | -
10-methyl-trans-dodec-2-enoyl-ACPNAD+ oxidoreductase (A-specific) | 10-methyl-trans-dodec-2-enoyl-ACP + H+ + NADH → 10-methyl-dodecanoyl-ACP + NAD+ | cytosol | 1.3.1.9 | OIC_RS12645 | -
10-methyl-dodecanoyl-ACPmalonyl-[acyl-carrier-protein] C-acyltransferase (decarboxylating) | 10-methyl-dodecanoyl-ACP + H+ + Malonyl-[acyl-carrier protein] → 12-methyl-3-oxo-tetra-decanoyl-ACP + acyl carrier protein + CO2 | cytosol | 2.3.1.41 | OIC_RS14320 and OIC_RS14340 | -
12-methyl-3-oxo-tetra-decanoyl-ACPNADP+ oxidoreductase | 12-methyl-3-oxo-tetra-decanoyl-ACP + H+ + NADPH ⇌ 12-methyl-3-hydroxy-tetra-decanoyl-ACP + NADP+ | cytosol | 1.1.1.100 | OIC_RS06585 or OIC_RS14325 | -
12-methyl-3-hydroxy-tetra-decanoyl-ACP hydro-lyase | 12-methyl-3-hydroxy-tetra-decanoyl-ACP → 12-methyl-trans-tetra-dec-2-enoyl-ACP + H2O | cytosol | 4.2.1.59 | - | -
12-methyl-trans-tetra-dec-2-enoyl-ACPNAD+ oxidoreductase (A-specific) | 12-methyl-trans-tetra-dec-2-enoyl-ACP + H+ + NADH → 12-methyl-tetra-decanoyl-ACP + NAD+ | cytosol | 1.3.1.9 | OIC_RS12645 | -
12-methyl-tetra-decanoyl-ACPmalonyl-[acyl-carrier-protein] C-acyltransferase (decarboxylating) | 12-methyl-tetra-decanoyl-ACP + H+ + Malonyl-[acyl-carrier protein] → 14-methyl-3-oxo-hexa-decanoyl-ACP + acyl carrier protein + CO2 | cytosol | 2.3.1.41 | OIC_RS14320 and OIC_RS14340 | -
14-methyl-3-oxo-hexa-decanoyl-ACPNADP+ oxidoreductase | 14-methyl-3-oxo-hexa-decanoyl-ACP + H+ + NADPH ⇌ 14-methyl-3-hydroxy-hexa-decanoyl-ACP + NADP+ | cytosol | 1.1.1.100 | OIC_RS06585 or OIC_RS14325 | -
14-methyl-3-hydroxy-hexa-decanoyl-ACP hydro-lyase | 14-methyl-3-hydroxy-hexa-decanoyl-ACP → 14-methyl-trans-hexa-dec-2-enoyl-ACP + H2O | cytosol | 4.2.1.59 | - | -
14-methyl-trans-hexa-dec-2-enoyl-ACPNAD+ oxidoreductase (A-specific) | 14-methyl-trans-hexa-dec-2-enoyl-ACP + H+ + NADH → 14-methyl-hexa-decanoyl-ACP + NAD+ | cytosol | 1.3.1.9 | OIC_RS12645 | -
enoyl-[acyl-carrier-protein] reductase (NADH) (n-C10:0) | H+ + NADH + trans-Dec-2-enoyl-[acyl-carrier protein] → Decanoyl-ACP (n-C10:0ACP) + NAD+ | cytosol | 1.3.1.9 | OIC_RS12645 | -
3-oxoacyl-[acyl-carrier-protein] synthase (n-C12:0) | Decanoyl-ACP (n-C10:0ACP) + H+ + Malonyl-[acyl-carrier protein] → 3-Oxododecanoyl-[acyl-carrier protein] + acyl carrier protein + CO2 | cytosol | 2.3.1.41 | OIC_RS14340 and OIC_RS14320 | -
3-oxoacyl-[acyl-carrier-protein] reductase (n-C12:0) | 3-Oxododecanoyl-[acyl-carrier protein] + H+ + NADPH ⇌ (R)-3-Hydroxydodecanoyl-[acyl-carrier protein] + NADP+ | cytosol | 1.1.1.100 | OIC_RS14325 or OIC_RS06585 | -
10-methyl-trans-undec-2-enoyl-ACPNAD+ oxidoreductase (A-specific) | 10-methyl-trans-undec-2-enoyl-ACP + H+ + NADH → 10-methyl-undecanoyl-ACP + NAD+ | cytosol | 1.3.1.9 | OIC_RS12645 | -
10-methyl-undecanoyl-ACPmalonyl-[acyl-carrier-protein] C-acyltransferase (decarboxylating) | 10-methyl-undecanoyl-ACP + H+ + Malonyl-[acyl-carrier protein] → 12-methyl-3-oxo-tridecanoyl-ACP + acyl carrier protein + CO2 | cytosol | 2.3.1.41 | OIC_RS14340 and OIC_RS14320 | -
12-methyl-3-oxo-tridecanoyl-ACPNADP+ oxidoreductase | 12-methyl-3-oxo-tridecanoyl-ACP + H+ + NADPH ⇌ 12-methyl-3-hydroxy-tridecanoyl-ACP + NADP+ | cytosol | 1.1.1.100 | OIC_RS06585 or OIC_RS14325 | -
enoyl-[acyl-carrier-protein] reductase (NADH) (n-C12:0) | H+ + NADH + trans-Dodec-2-enoyl-[acyl-carrier protein] → Dodecanoyl-ACP (n-C12:0ACP) + NAD+ | cytosol | 1.3.1.9 | OIC_RS12645 | -
3-oxoacyl-[acyl-carrier-protein] synthase (n-C14:0) | Dodecanoyl-ACP (n-C12:0ACP) + H+ + Malonyl-[acyl-carrier protein] → 3-Oxotetradecanoyl-[acyl-carrier protein] + acyl carrier protein + CO2 | cytosol | 2.3.1.41 | OIC_RS14320 and OIC_RS14340 | -
3-oxoacyl-[acyl-carrier-protein] reductase (n-C14:0) | 3-Oxotetradecanoyl-[acyl-carrier protein] + H+ + NADPH ⇌ (R)-3-Hydroxytetradecanoyl-[acyl-carrier protein] + NADP+ | cytosol | 1.1.1.100 | OIC_RS14325 or OIC_RS06585 | -
12-methyl-trans-tridec-2-enoyl-ACPNAD+ oxidoreductase (A-specific) | 12-methyl-trans-tridec-2-enoyl-ACP + H+ + NADH → 12-methyl-tridecanoyl-ACP + NAD+ | cytosol | 1.3.1.9 | OIC_RS12645 | -
12-methyl-tridecanoyl-ACPmalonyl-[acyl-carrier-protein] C-acyltransferase (decarboxylating) | 12-methyl-tridecanoyl-ACP + H+ + Malonyl-[acyl-carrier protein] → 14-methyl-3-oxo-pentadecanoyl-ACP + acyl carrier protein + CO2 | cytosol | 2.3.1.41 | OIC_RS14320 and OIC_RS14340 | -
14-methyl-3-oxo-pentadecanoyl-ACPNADP+ oxidoreductase | 14-methyl-3-oxo-pentadecanoyl-ACP + H+ + NADPH ⇌ 14-methyl-3-hydroxy-pentadecanoyl-ACP + NADP+ | cytosol | 1.1.1.100 | OIC_RS06585 or OIC_RS14325 | -
enoyl-[acyl-carrier-protein] reductase (NADH) (n-C14:0) | H+ + NADH + trans-Tetradec-2-enoyl-[acyl-carrier protein] → Myristoyl-ACP (n-C14:0ACP) + NAD+ | cytosol | 1.3.1.9 | OIC_RS12645 | -
3-oxoacyl-[acyl-carrier-protein] synthase (n-C16:0) | H+ + Malonyl-[acyl-carrier protein] + Myristoyl-ACP (n-C14:0ACP) → 3-Oxohexadecanoyl-[acyl-carrier protein] + acyl carrier protein + CO2 | cytosol | 2.3.1.41 | OIC_RS14340 and OIC_RS14320 | -
3-oxoacyl-[acyl-carrier-protein] reductase (n-C16:0) | 3-Oxohexadecanoyl-[acyl-carrier protein] + H+ + NADPH ⇌ R-3-hydroxypalmitoyl-[acyl-carrier protein] + NADP+ | cytosol | 1.1.1.100 | OIC_RS14325 or OIC_RS06585 | -
14-methyl-trans-pentadec-2-enoyl-ACPNAD+ oxidoreductase (A-specific) | 14-methyl-trans-pentadec-2-enoyl-ACP + H+ + NADH → 14-methyl-pentadecanoyl-ACP + NAD+ | cytosol | 1.3.1.9 | OIC_RS12645 | -
enoyl-[acyl-carrier-protein] reductase (NADH) (n-C16:0) | H+ + NADH + trans-Hexadec-2-enoyl-[acyl-carrier protein] → NAD+ + Palmitoyl-ACP (n-C16:0ACP) | cytosol | 1.3.1.9 | OIC_RS12645 | -
3-oxoacyl-[acyl-carrier-protein] synthase (n-C18:0) | H+ + Malonyl-[acyl-carrier protein] + Palmitoyl-ACP (n-C16:0ACP) → 3-Oxooctadecanoyl-[acyl-carrier protein] + acyl carrier protein + CO2 | cytosol | 2.3.1.41 | OIC_RS14320 and OIC_RS14340 | -
3-oxoacyl-[acyl-carrier-protein] reductase (n-C18:0) | 3-Oxooctadecanoyl-[acyl-carrier protein] + H+ + NADPH ⇌ (R)-3-Hydroxyoctadecanoyl-[acyl-carrier protein] + NADP+ | cytosol | 1.1.1.100 | OIC_RS14325 or OIC_RS06585 | -
enoyl-[acyl-carrier-protein] reductase (NADH) (n-C18:0) | H+ + NADH + trans-octadec-2-enoyl-[acyl-carrier protein] → NAD+ + Octadecanoyl-ACP (n-C18:0ACP) | cytosol | 1.3.1.9 | OIC_RS12645 | -
enoyl-[acyl-carrier-protein] reductase (NADH) (n-C4:0) | But-2-enoyl-[acyl-carrier protein] + H+ + NADH → Butyryl-ACP (n-C4:0ACP) + NAD+ | cytosol | 1.3.1.9 | OIC_RS12645 | -
3-oxoacyl-[acyl-carrier-protein] synthase (n-C6:0) | Butyryl-ACP (n-C4:0ACP) + H+ + Malonyl-[acyl-carrier protein] → 3-Oxohexanoyl-[acyl-carrier protein] + acyl carrier protein + CO2 | cytosol | 2.3.1.41 | OIC_RS14340 and OIC_RS14320 | -
3-oxoacyl-[acyl-carrier-protein] reductase (n-C6:0) | 3-Oxohexanoyl-[acyl-carrier protein] + H+ + NADPH ⇌ (R)-3-Hydroxyhexanoyl-[acyl-carrier protein] + NADP+ | cytosol | 1.1.1.100 | OIC_RS14325 or OIC_RS06585 | -
4-methyl-trans-pent-2-enoyl-ACPNAD+ oxidoreductase (A-specific) | 4-methyl-trans-pent-2-enoyl-ACP + H+ + NADH → 4-methyl-pentanoyl-ACP + NAD+ | cytosol | 1.3.1.9 | OIC_RS12645 | -
4-methyl-pentanoyl-ACPmalonyl-[acyl-carrier-protein] C-acyltransferase (decarboxylating) | 4-methyl-pentanoyl-ACP + H+ + Malonyl-[acyl-carrier protein] → 6-methyl-3-oxo-heptanoyl-ACP + acyl carrier protein + CO2 | cytosol | 2.3.1.41 | OIC_RS14320 and OIC_RS14340 | -
6-methyl-3-oxo-heptanoyl-ACPNADP+ oxidoreductase | 6-methyl-3-oxo-heptanoyl-ACP + H+ + NADPH ⇌ 6-methyl-3-hydroxy-heptanoyl-ACP + NADP+ | cytosol | 1.1.1.100 | OIC_RS06585 or OIC_RS14325 | -
enoyl-[acyl-carrier-protein] reductase (NADH) (n-C6:0) | H+ + NADH + trans-Hex-2-enoyl-[acyl-carrier protein] → Hexanoyl-ACP (n-C6:0ACP) + NAD+ | cytosol | 1.3.1.9 | OIC_RS12645 | -
3-oxoacyl-[acyl-carrier-protein] synthase (n-C8:0) | H+ + Hexanoyl-ACP (n-C6:0ACP) + Malonyl-[acyl-carrier protein] → 3-Oxooctanoyl-[acyl-carrier protein] + acyl carrier protein + CO2 | cytosol | 2.3.1.41 | OIC_RS14340 and OIC_RS14320 | -
3-oxoacyl-[acyl-carrier-protein] reductase (n-C8:0) | 3-Oxooctanoyl-[acyl-carrier protein] + H+ + NADPH ⇌ (R)-3-Hydroxyoctanoyl-[acyl-carrier protein] + NADP+ | cytosol | 1.1.1.100 | OIC_RS14325 or OIC_RS06585 | -
6-methyl-trans-hept-2-enoyl-ACPNAD+ oxidoreductase (A-specific) | 6-methyl-trans-hept-2-enoyl-ACP + H+ + NADH → 6-methyl-heptanoyl-ACP + NAD+ | cytosol | 1.3.1.9 | OIC_RS12645 | -
6-methyl-heptanoyl-ACPmalonyl-[acyl-carrier-protein] C-acyltransferase (decarboxylating) | 6-methyl-heptanoyl-ACP + H+ + Malonyl-[acyl-carrier protein] → 8-methyl-3-oxo-nonanoyl-ACP + acyl carrier protein + CO2 | cytosol | 2.3.1.41 | OIC_RS14320 and OIC_RS14340 | -
8-methyl-3-oxo-nonanoyl-ACPNADP+ oxidoreductase | 8-methyl-3-oxo-nonanoyl-ACP + H+ + NADPH ⇌ 8-methyl-3-hydroxy-nonanoyl-ACP + NADP+ | cytosol | 1.1.1.100 | OIC_RS14325 or OIC_RS06585 | -
enoyl-[acyl-carrier-protein] reductase (NADH) (n-C8:0) | H+ + NADH + trans-Oct-2-enoyl-[acyl-carrier protein] → NAD+ + Octanoyl-ACP (n-C8:0ACP) | cytosol | 1.3.1.9 | OIC_RS12645 | -
3-oxoacyl-[acyl-carrier-protein] synthase (n-C10:0) | H+ + Malonyl-[acyl-carrier protein] + Octanoyl-ACP (n-C8:0ACP) → 3-Oxodecanoyl-[acyl-carrier protein] + acyl carrier protein + CO2 | cytosol | 2.3.1.41 | OIC_RS14320 and OIC_RS14340 | -
3-oxoacyl-[acyl-carrier-protein] reductase (n-C10:0) | 3-Oxodecanoyl-[acyl-carrier protein] + H+ + NADPH ⇌ (R)-3-Hydroxydecanoyl-[acyl-carrier protein] + NADP+ | cytosol | 1.1.1.100 | OIC_RS06585 or OIC_RS14325 | -
8-methyl-trans-non-2-enoyl-ACPNAD+ oxidoreductase (A-specific) | 8-methyl-trans-non-2-enoyl-ACP + H+ + NADH → 8-methyl-nonanoyl-ACP + NAD+ | cytosol | 1.3.1.9 | OIC_RS12645 | -
8-methyl-nonanoyl-ACPmalonyl-[acyl-carrier-protein] C-acyltransferase (decarboxylating) | 8-methyl-nonanoyl-ACP + H+ + Malonyl-[acyl-carrier protein] → 10-methyl-3-oxo-undecanoyl-ACP + acyl carrier protein + CO2 | cytosol | 2.3.1.41 | OIC_RS14320 and OIC_RS14340 | -
10-methyl-3-oxo-undecanoyl-ACPNADP+ oxidoreductase | 10-methyl-3-oxo-undecanoyl-ACP + H+ + NADPH ⇌ 10-methyl-3-hydroxy-undecanoyl-ACP + NADP+ | cytosol | 1.1.1.100 | OIC_RS14325 or OIC_RS06585 | -
Fatty-Acid- Coenzyme A Ligase (Tetradecanoate) | ATP + CoA + tetradecanoate (n-C14:0) → AMP + Diphosphate + Tetradecanoyl-CoA (n-C14:0CoA) | cytosol | 6.2.1.3 | OIC_RS12145 | -
C160 Fatty Acid Activation | ATP + CoA + Hexadecanoate (n-C16:0) → AMP + Palmitoyl-CoA (n-C16:0CoA) + Diphosphate | cytosol | 6.2.1.3 | OIC_RS12145 | -
Fatty-Acid- Coenzyme A Ligase (Hexadecenoate) | ATP + CoA + Hexadecenoate (n-C16:1) ⇌ AMP + Hexadecenoyl-CoA (n-C16:1CoA) + Diphosphate | cytosol | - | OIC_RS12145 | -
C180 Fatty Acid Activation | ATP + CoA + octadecanoate (n-C18:0) → AMP + Diphosphate + Stearoyl-CoA (n-C18:0CoA) | cytosol | 6.2.1.3 | OIC_RS12145 | -
C181 Fatty Acid Activation | ATP + CoA + octadecenoate (n-C18:1) → AMP + Octadecenoyl-CoA (n-C18:1CoA) + Diphosphate | cytosol | 6.2.1.3 | OIC_RS12145 | -
fatty-acid--CoA ligase (ANTEISO15) | ATP + CoA + Fatty acid (Anteiso-C15:0) ⇌ fa4coa,Anteiso-C15:0 CoA Anteisopentadecanoyl-CoA + AMP + Diphosphate | cytosol | 6.2.1.3 | OIC_RS12145 | -
fatty-acid--CoA ligase (ANTEISO17) | ATP + CoA + Fatty acid (Anteiso-C17:0) ⇌ fa12coa,Anteiso-C17:0 CoA Anteisoheptadecanoyl-CoA + AMP + Diphosphate | cytosol | 6.2.1.3 | OIC_RS12145 | -
fatty-acid--CoA ligase (ISO14) | ATP + CoA + Fatty acid (Iso-C14:0) ⇌ AMP + fa1coa,Iso-C14:0 CoA Isotetradecanoyl-CoA + Diphosphate | cytosol | 6.2.1.3 | OIC_RS12145 | -
fatty-acid--CoA ligase (ISO15) | ATP + CoA + Fatty acid (Iso-C15:0) ⇌ AMP + fa3coa,Iso-C15:0 CoA Isopentadecanoyl-CoA + Diphosphate | cytosol | 6.2.1.3 | OIC_RS12145 | -
fatty-acid--CoA ligase (ISO16) | ATP + CoA + Fatty acid (iso-C16:0) ⇌ AMP + fa6coa,Iso-C16:0 CoA Isohexadecanoyl-CoA + Diphosphate | cytosol | 6.2.1.3 | OIC_RS12145 | -
fatty-acid--CoA ligase (ISO17) | ATP + CoA + Fatty acid (Iso-C17:0) ⇌ AMP + fa11coa, Iso-C17:0 CoA Isoheptadecanoyl-CoA + Diphosphate | cytosol | 6.2.1.3 | OIC_RS12145 | -
beta-ketoacyl-ACP synthase | Acetyl-ACP + H+ + Malonyl-[acyl-carrier protein] → acyl carrier protein + Acetoacetyl-ACP + CO2 | cytosol | 2.3.1.41 | OIC_RS14340 and OIC_RS14320 | -
3-oxoacyl-[acyl-carrier-protein] reductase (n-C4:0) | Acetoacetyl-ACP + H+ + NADPH ⇌ (3R)-3-Hydroxyacyl-[acyl-carrier protein] + NADP+ | cytosol | 1.1.1.100 | OIC_RS14325 or OIC_RS06585 | -